gluconeogenesis III in Haemophilus haemolyticus
Subsystem of Generated by homology with MetaCyc database (JunGeng/Microbiota-D3), a genome-scale metabolic model of Haemophilus haemolyticus. It holds 9 reactions and 10 genes.

1. 2,3-bisphosphoglycerate-dependent phosphoglycerate mutase, EC 5.4.2.11
   2-phospho-D-glycerate <-> 3-phospho-D-glycerate  (system)
   Genes: DQN30_RS03355 [WP_005625827.1]

2. phosphoglycerate kinase;3-phosphoglycerate kinase, EC 2.7.2.3
   ATP + 3-phospho-D-glycerate <-> ADP + 3-phospho-D-glyceroyl-phosphate  (system)
   Genes: WP_005636648.1

3. glyceraldehyde-3-phosphate dehydrogenase;NAD-dependent glyceraldehyde-3-phosphate dehydrogenase;NAD+-dependent glyceraldehyde-3-phosphate dehydrogenase;glyceraldehyde 3-phosphate dehydrogenase, EC 1.2.1.12
   D-glyceraldehyde 3-phosphate + NAD+ + phosphate <-> 3-phospho-D-glyceroyl-phosphate + NADH + H+  (system)
   Genes: gap [WP_005646416.1]

4. fructose-1,6-bisphosphatase;fructose 1,6-bisphosphatase;fructose-1,6-biphosphate phosphatase, EC 3.1.3.11
   beta-D-fructose 1,6-bisphosphate + H2O -> beta-D-fructofuranose 6-phosphate + phosphate  (system)
   Genes: WP_005645035.1 or WP_032826460.1

5. phosphohexose isomerase;phosphoglucose isomerase;glucose-6-phosphate isomerase;Glucose-6-phosphate isomerase;glucose 6-phosphate isomerase, EC 5.3.1.9
   D-glucose-6-phosphate <-> beta-D-fructofuranose 6-phosphate  (system)
   Genes: WP_005644758.1

6. fructose-bisphosphate aldolase;fructose-1,6-bisphosphate aldolase;D-fructose-1,6-bisphosphate D-glyceraldehyde-3-phosphate-lyase (glycerone-phosphate-forming);fructose bisphosphate aldolase;D-fructose 1,6-bisphosphate aldolase, EC 4.1.2.13
   beta-D-fructose 1,6-bisphosphate <-> glycerone phosphate + D-glyceraldehyde 3-phosphate  (system)
   Genes: WP_005639380.1

7. triose phosphate isomerase;D-glyceraldehyde-3-phosphate aldose-ketose-isomerase;triosephosphate isomerase;triose-phosphate isomerase, EC 5.3.1.1
   D-glyceraldehyde 3-phosphate <-> glycerone phosphate  (system)
   Genes: WP_005644213.1

8. enolase;phosphoglycerate enolase;phosphopyruvate hydratase, EC 4.2.1.11
   2-phospho-D-glycerate <-> phosphoenolpyruvate + H2O  (system)
   Genes: eno [WP_005635098.1]

9. malate dehydrogenase;malate dehydrogenase (NAD-linked);malate dehydrogenase (NAD), EC 1.1.1.37
   (S)-malate + NAD+ <-> NADH + oxaloacetate + H+  (system)
   Genes: WP_005646648.1

Genes: DQN30_RS03355, gap, WP_005645035.1, WP_032826460.1, WP_005639380.1, eno, WP_005644213.1, WP_005636648.1, WP_005644758.1, WP_005646648.1